# Sulfur cycle - Takifugu rubripes (torafugu)
KEGG pathway tru01320
Organism: Takifugu rubripes (torafugu) (Eukaryotes > Animals > Fishes > other Teleostei)
Derived from the reference map by orthology, which does not show that the pathway is active here.
Class: Pathway map

Reactions
* Sulfate => Adenylyl sulfate. ATP + Sulfate <=> Diphosphate + Adenylyl sulfate (R00529, EC 2.7.7.4). Catalysed by 3'-phosphoadenosine 5'-phosphosulfate synthase: papss1 (101064040), 101080038.
* Adenylyl sulfate => 3'-Phosphoadenylyl sulfate. ATP + Adenylyl sulfate <=> ADP + 3'-Phosphoadenylyl sulfate (R00509, EC 2.7.1.25). Catalysed by 3'-phosphoadenosine 5'-phosphosulfate synthase: papss1, 101080038.
